L-aspartate degradation I in Bifidobacterium adolescentis
Subsystem of protein (wtscott31/megasphaera-mjr8396c-gem), a genome-scale metabolic model of Bifidobacterium adolescentis. It holds 7 reactions and 2 genes.

1. L-Aspartate:2-oxoglutarate aminotransferase (rxn00260_c0), EC 2.6.1.1, 2.6.1.57, 2.6.1.27
   2-Oxoglutarate + L-Aspartate <-> L-Glutamate + Oxaloacetate  (cytosol)
   Genes: WP_038443973.1 or WP_173401851.1

2. L-Phenylalanine:2-oxoglutarate aminotransferase (rxn00493_c0), EC 2.6.1.1, 2.6.1.57, 2.6.1.27
   2-Oxoglutarate + L-Phenylalanine <-> L-Glutamate + Phenylpyruvate  (cytosol)
   Genes: WP_038443973.1 or WP_173401851.1

3. L-Tyrosine:2-oxoglutarate aminotransferase (rxn00527_c0), EC 2.6.1.1, 2.6.1.57, 2.6.1.27
   2-Oxoglutarate + L-Tyrosine <-> L-Glutamate + p-hydroxyphenylpyruvate  (cytosol)
   Genes: WP_038443973.1 or WP_173401851.1

4. L-Cysteine:2-oxoglutarate aminotransferase (rxn00647_c0), EC 2.6.1.1, 2.6.1.57, 2.6.1.27
   2-Oxoglutarate + L-Cysteine <-> L-Glutamate + Mercaptopyruvate  (cytosol)
   Genes: WP_038443973.1 or WP_173401851.1

5. L-Cysteate:2-oxoglutarate aminotransferase (rxn01757_c0), EC 2.6.1.1, 2.6.1.57, 2.6.1.27
   2-Oxoglutarate + L-Cysteate <-> L-Glutamate + 3-Sulfopyruvate  (cytosol)
   Genes: WP_038443973.1 or WP_173401851.1

6. 3-Sulfino-L-alanine:2-oxoglutarate aminotransferase (rxn01906_c0), EC 2.6.1.1, 2.6.1.57, 2.6.1.27
   2-Oxoglutarate + 3-Sulfinoalanine <-> L-Glutamate + 3-Sulfinopyruvate  (cytosol)
   Genes: WP_038443973.1 or WP_173401851.1

7. L-erythro-4-Hydroxyglutamate:2-oxoglutarate aminotransferase (rxn15507_c0), EC 2.6.1.1, 2.6.1.57, 2.6.1.27
   2-Oxoglutarate + (2S,4R)-2-amino-4-hydroxypentanedioate <-> L-Glutamate + (2R)-2-hydroxy-4-oxopentanedioate  (cytosol)
   Genes: WP_038443973.1 or WP_173401851.1